# Cardiolipin Biosynthesis CL(18:1(11Z)/18:1(9Z)/22:6(4Z,7Z,10Z,13Z,16Z,19Z)/20:4(5Z,8Z,11Z,14Z)) (SMP0070564, PW071580)

Organism: Mus musculus
Category: Metabolic

## Summary
Cardiolipin (CL) is an important component of the inner mitochondrial membrane where it constitutes about 20% of the total lipid composition. It is essential for the optimal function of numerous enzymes that are involved in mitochondrial energy metabolism (Wikipedia). Cardiolipin biosynthesis occurs mainly in the mitochondria, but there also exists an alternative synthesis route for CDP-diacylglycerol that takes place in the endoplasmic reticulum. This second route may supplement this pathway. All membrane-localized enzymes are coloured dark green in the image. First, dihydroxyacetone phosphate (or glycerone phosphate) from glycolysis is used by the cytosolic enzyme glycerol-3-phosphate dehydrogenase [NAD(+)] to synthesize sn-glycerol 3-phosphate. Second, the mitochondrial outer membrane enzyme glycerol-3-phosphate acyltransferase esterifies an acyl-group to the sn-1 position of sn-glycerol 3-phosphate to form 1-acyl-sn-glycerol 3-phosphate (lysophosphatidic acid or LPA). Third, the enzyme 1-acyl-sn-glycerol-3-phosphate acyltransferase converts LPA into phosphatidic acid (PA or 1,2-diacyl-sn-glycerol 3-phosphate) by esterifying an acyl-group to the sn-2 position of the glycerol backbone. PA is then transferred to the inner mitochondrial membrane to continue cardiolipin synthesis. Fourth, magnesium-dependent phosphatidate cytidylyltransferase catalyzes the conversion of PA into CDP-diacylglycerol. Fifth, CDP-diacylglycerol--glycerol-3-phosphate 3-phosphatidyltransferase synthesizes phosphatidylglycerophosphate (PGP). Sixth, phosphatidylglycerophosphatase and protein-tyrosine phosphatase dephosphorylates PGP to form phosphatidylglycerol (PG). Last, cardiolipin synthase catalyzes the synthesis of cardiolipin by transferring a phosphatidyl group from a second CDP-diacylglycerol to PG. It requires a divalent metal cation cofactor.

## Proteins
Glycerol-3-phosphate acyltransferase 1, mitochondrial (Gpam, Q61586); Phosphatidylglycerophosphatase and protein-tyrosine phosphatase 1 (Ptpmt1, Q66GT5); CDP-diacylglycerol--glycerol-3-phosphate 3-phosphatidyltransferase, mitochondrial (Pgs1, Q8BHF7); Phosphatidate cytidylyltransferase 2 (Cds2, Q99L43); 1-acyl-sn-glycerol-3-phosphate acyltransferase epsilon (Agpat5, Q9D1E8); Cardiolipin synthase (CMP-forming) (Crls1, Q80ZM8); Glycerol-3-phosphate dehydrogenase [NAD(+)], cytoplasmic (Gpd1, P13707)

## Metabolites
CDP-DG(18:1(11Z)/18:1(9Z)); CDP-DG(22:6(4Z,7Z,10Z,13Z,16Z,19Z)/20:4(5Z,8Z,11Z,14Z)); CL(18:1(11Z)/18:1(9Z)/22:6(4Z,7Z,10Z,13Z,16Z,19Z)/20:4(5Z,8Z,11Z,14Z)); Coenzyme A; Cytidine monophosphate; Cytidine triphosphate; Dihydroxyacetone phosphate; Glycerol 3-phosphate; Hydrogen Ion; LPA(18:1(11Z)/0:0); NAD; NADH; Oleoyl-CoA; PA(18:1(11Z)/18:1(9Z)); PG(18:1(11Z)/18:1(9Z)); PGP(18:1(11Z)/18:1(9Z)); Phosphate; Pyrophosphate; Water; cis-Vaccenoyl-CoA

## Reactions and transport
1. NADH + Dihydroxyacetone phosphate + Hydrogen Ion => NAD + Glycerol 3-phosphate; enzyme: Glycerol-3-phosphate dehydrogenase [NAD(+)], cytoplasmic (Gpd1)
2. Glycerol 3-phosphate + cis-Vaccenoyl-CoA => Coenzyme A + LPA(18:1(11Z)/0:0); enzyme: Glycerol-3-phosphate acyltransferase 1, mitochondrial (Gpam)
3. Oleoyl-CoA + LPA(18:1(11Z)/0:0) => Coenzyme A + PA(18:1(11Z)/18:1(9Z)); enzyme: 1-acyl-sn-glycerol-3-phosphate acyltransferase epsilon (Agpat5)
4. Transport: PA(18:1(11Z)/18:1(9Z)) [Mitochondrial Outer Membrane] => PA(18:1(11Z)/18:1(9Z)) [Mitochondrial Inner Membrane]
5. Cytidine triphosphate + PA(18:1(11Z)/18:1(9Z)) => CDP-DG(18:1(11Z)/18:1(9Z)) + Pyrophosphate; enzyme: Phosphatidate cytidylyltransferase 2 (Cds2); EC 2.7.7.41
6. CDP-DG(18:1(11Z)/18:1(9Z)) + Glycerol 3-phosphate => Cytidine monophosphate + PGP(18:1(11Z)/18:1(9Z)); enzyme: CDP-diacylglycerol--glycerol-3-phosphate 3-phosphatidyltransferase, mitochondrial (Pgs1); EC 2.7.8.5
7. PGP(18:1(11Z)/18:1(9Z)) + Water => PG(18:1(11Z)/18:1(9Z)) + Phosphate; enzyme: Phosphatidylglycerophosphatase and protein-tyrosine phosphatase 1 (Ptpmt1)
8. CDP-DG(22:6(4Z,7Z,10Z,13Z,16Z,19Z)/20:4(5Z,8Z,11Z,14Z)) + PG(18:1(11Z)/18:1(9Z)) => Cytidine monophosphate + CL(18:1(11Z)/18:1(9Z)/22:6(4Z,7Z,10Z,13Z,16Z,19Z)/20:4(5Z,8Z,11Z,14Z)); enzyme: Cardiolipin synthase (CMP-forming) (Crls1)

## Linked pathways
Glycolysis via Dihydroxyacetone phosphate